C_beijerinckii_791 (DriesClose/Validation-PaRMMoSaHN): PWY-8275
Organism: an organism or community that the file does not name
3 reactions and 3 genes.

reaction | equation | compartment | EC | gene rule | PMID
pyruvate ferredoxin oxidoreductase | H+ + CO2 + Acetyl-CoA + 2 Reducedferredoxin <-> Pyruvate + CoA + 2 Oxidizedferredoxin | cytosol | 1.2.7.1, 1.2.7.2 | HFBJIN_07865 | -
PDH2 | 2 H+ + Pyruvate + CoA + FMN -> CO2 + Acetyl-CoA + FMNH2 | cytosol | 1.2.7.1, 1.2.7.2 | HFBJIN_07865 | -
2-oxobutanoate:ferredoxin 2-oxidoreductase (CoA-propionylating) | CoA + 2-Oxobutyrate + 2 Oxidizedferredoxin -> H+ + CO2 + Propionyl-CoA + 2 Reducedferredoxin | cytosol | 1.2.7.1, 1.2.7.2 | HFBJIN_10270 or HFBJIN_19340 | -